Model Exported from COBRA Toolbox (emilpaulitz/PCM): MetaCyc:D-galactose degradation I (Leloir pathway)
Organism: Arabidopsis thaliana
14 reactions and 4 genes.

- beta-D-glucose 6-phosphate + 0.0440892 prot_O49299 => Glucose 1-phosphate in the chloroplast. Phosphoglucomutase (EC 5.4.2.2), encoded by PGM3.
- Glucose 1-phosphate + 0.129981 prot_O49299 => beta-D-glucose 6-phosphate in the chloroplast. Phosphoglucomutase (reversible) (EC 5.4.2.2), encoded by PGM3.
- beta-D-glucose 6-phosphate + 0.0443063 prot_Q9SGC1 => Glucose 1-phosphate in the chloroplast. Phosphoglucomutase (EC 5.4.2.2), encoded by PGM2.
- Glucose 1-phosphate + 0.130621 prot_Q9SGC1 => beta-D-glucose 6-phosphate in the chloroplast. Phosphoglucomutase (reversible) (EC 5.4.2.2), encoded by PGM2.
- beta-D-glucose 6-phosphate + 0.0474518 prot_Q9SCY0 => Glucose 1-phosphate in the chloroplast. Phosphoglucomutase (EC 5.4.2.2), encoded by PGM.
- Glucose 1-phosphate + 0.139895 prot_Q9SCY0 => beta-D-glucose 6-phosphate in the chloroplast. Phosphoglucomutase (reversible) (EC 5.4.2.2), encoded by PGM.
- UDP-alpha-D-galactose + 2 H+, proton + Glucose 1-phosphate + 0.306794 prot_standard => UDP-Glucose + alpha-D-Galactose 1-phosphate in the chloroplast. UDP-glucose:alpha-D-galactose-1-phosphate uridylyltransferase (reversible) (EC 2.7.7.12), no gene assigned. Evidence and GPR from Uniprot or BRENDA
- UDP-Glucose + alpha-D-Galactose 1-phosphate + 0.306794 prot_standard => UDP-alpha-D-galactose + 2 H+, proton + Glucose 1-phosphate in the chloroplast. UDP-glucose:alpha-D-galactose-1-phosphate uridylyltransferase (EC 2.7.7.12), no gene assigned. Evidence and GPR from Uniprot or BRENDA
- UDP-alpha-D-galactose + 0.213359 prot_Q8VZB1 => UDP-Glucose in the chloroplast. UDPG epimerase (reversible) (EC 5.1.3.2), encoded by EMB2799.
- UDP-Glucose + 0.213359 prot_Q8VZB1 => UDP-alpha-D-galactose in the chloroplast. UDPG epimerase (EC 5.1.3.2), encoded by EMB2799.
- Adenosine 5-triphosphate + H+, proton + alpha-D-Galactose + 0.306794 prot_standard => Adenosine 5-diphosphate + alpha-D-Galactose 1-phosphate in the chloroplast. ATP:alpha-D-galactose 1-phosphotransferase (EC 2.7.1.6), no gene assigned. Evidence and GPR from Uniprot or BRENDA
- Adenosine 5-diphosphate + alpha-D-Galactose 1-phosphate + 0.306794 prot_standard => Adenosine 5-triphosphate + H+, proton + alpha-D-Galactose in the chloroplast. ATP:alpha-D-galactose 1-phosphotransferase (reversible) (EC 2.7.1.6), no gene assigned. Evidence and GPR from Uniprot or BRENDA
- 2 H+, proton + Glucose 1-phosphate + 0.139895 prot_Q9SCY0 => D-Glucose 6-phosphate in the chloroplast. alpha-D-glucose 1,6-phosphomutase (EC 5.4.2.2), encoded by PGM.
- D-Glucose 6-phosphate + 0.0474518 prot_Q9SCY0 => 2 H+, proton + Glucose 1-phosphate in the chloroplast. alpha-D-glucose 1,6-phosphomutase (reversible) (EC 5.4.2.2), encoded by PGM.

Genes: PGM3, PGM2, PGM, EMB2799